poh1_transposed_filled_constrained (YahyaFarooqi/AntiGEM): Pentose phosphate pathway
Organism: Bacillus subtilis subsp. subtilis str. 168
5 reactions and 4 genes.
The model file names no subsystems; reactions are grouped by the subsystem or pathway that their identifiers have in BiGG, VMH, KEGG or MetaCyc, so a group may be only a fragment of its pathway.

reaction | equation | compartment | EC | gene rule | PMID
Ribose-5-phosphate isomerase | Alpha-D-Ribose 5-phosphate ⇌ D-Ribulose 5-phosphate | cytosol | 5.3.1.6 | rpiB [BSU36920] | -
Ribulose 5-phosphate 3-epimerase | D-Ribulose 5-phosphate ⇌ D-Xylulose 5-phosphate | cytosol | 5.1.3.1 | rpe [BSU15790] | -
Transketolase | Alpha-D-Ribose 5-phosphate + D-Xylulose 5-phosphate ⇌ Glyceraldehyde 3-phosphate + Sedoheptulose 7-phosphate | cytosol | 2.2.1.1 | tktA [BSU17890] | -
Transaldolase | Glyceraldehyde 3-phosphate + Sedoheptulose 7-phosphate ⇌ D-Erythrose 4-phosphate + D-Fructose 6-phosphate | cytosol | 2.2.1.2 | tal [BSU37110] | -
Transketolase | D-Erythrose 4-phosphate + D-Xylulose 5-phosphate ⇌ D-Fructose 6-phosphate + Glyceraldehyde 3-phosphate | cytosol | 2.2.1.1 | tktA [BSU17890] | -

Genes: rpe, rpiB, tal, tktA